One subsystem of E. coli iJR904 (bioasp/meneco-pp), a genome-scale metabolic model of an organism or community that the file does not name: 15 reactions.
The model file names no subsystems; reactions are grouped by the subsystem or pathway that their identifiers have in BiGG, VMH, KEGG or MetaCyc, so a group may be only a fragment of its pathway.

1. Enolase, EC 4.2.1.11
   D-Glycerate 2-phosphate ⇌ Phosphoenolpyruvate + H2O  (cytosol)

2. Pyruvate kinase, EC 2.7.1.40
   ADP C10H12N5O10P2 + H+ + Phosphoenolpyruvate → Pyruvate + ATP C10H12N5O13P3  (cytosol)

3. Pyruvate dehydrogenase, EC 1.2.1, 1.2.1.51, 1.2.4.1
   CoA + NAD+ + Pyruvate → CO2 + Acetyl-CoA + NADH  (cytosol)

4. Phosphoenolpyruvate synthase, EC 2.7.9.2
   ATP C10H12N5O13P3 + H2O + Pyruvate → Phosphoenolpyruvate + 2 H+ + Phosphate + AMP C10H12N5O7P  (cytosol)

5. Glycogen synthase (ADPGlc), EC 2.4.1.21
   ADPglucose C16H23N5O15P2 → Glycogen C6H10O5 + ADP C10H12N5O10P2 + H+  (cytosol)

6. Glycogen phosphorylase
   Glycogen C6H10O5 + Phosphate → D-Glucose 1-phosphate  (cytosol)

7. Glucose-1-phosphatase, EC 3.1.3.10
   D-Glucose 1-phosphate + H2O → Phosphate + glc-D  (cytosol)

8. Glucose-6-phosphate isomerase, EC 5.3.1.9
   D-Glucose 6-phosphate ⇌ D-Fructose 6-phosphate  (cytosol)

9. Fructose 6-phosphate aldolase, EC 4.1.2
   D-Fructose 6-phosphate ⇌ Glyceraldehyde 3-phosphate + Dihydroxyacetone  (cytosol)

10. Fructose-bisphosphate aldolase, EC 4.1.2.13
   D-Fructose 1,6-bisphosphate ⇌ Glyceraldehyde 3-phosphate + Dihydroxyacetone phosphate  (cytosol)

11. Triose-phosphate isomerase, EC 5.3.1.1
   Dihydroxyacetone phosphate ⇌ Glyceraldehyde 3-phosphate  (cytosol)

12. Glyceraldehyde-3-phosphate dehydrogenase, EC 1.2.1.12, 1.2.1.59
   Glyceraldehyde 3-phosphate + NAD+ + Phosphate ⇌ H+ + 3-Phospho-D-glyceroyl phosphate + NADH  (cytosol)

13. Phosphoglycerate kinase, EC 2.7.2.3
   3-Phospho-D-glycerate + ATP C10H12N5O13P3 ⇌ ADP C10H12N5O10P2 + 3-Phospho-D-glyceroyl phosphate  (cytosol)

14. Phosphofructokinase, EC 2.7.1.11
   ATP C10H12N5O13P3 + D-Fructose 6-phosphate → ADP C10H12N5O10P2 + H+ + D-Fructose 1,6-bisphosphate  (cytosol)

15. Phosphoglycerate mutase, EC 5.4.2.1, 5.4.2.11, 5.4.2.12
   D-Glycerate 2-phosphate ⇌ 3-Phospho-D-glycerate  (cytosol)

Subsystem: Glycolysis / Gluconeogenesis